Path2Models BMID000000140578: D-Alanine metabolism
Organism: Mycobacterium sp. (strain Spyr1)
2 reactions and 2 genes.
The model assigns no subsystems; reactions are grouped by the KEGG pathway of their KEGG reaction, so a group may be only a fragment of its pathway. Arrows are two-way because the pipeline did not curate directions.

1. D-alanine:D-alanine ligase (ADP-forming), EC 6.3.2.4
   H(+) + D-alanyl-D-alanine + ADP + phosphate <-> 2 D-alanine zwitterion + ATP  (intracellular)
   Genes: Mspyr1_35620

2. alanine racemase, EC 5.1.1.1
   D-alanine zwitterion <-> L-alanine zwitterion  (intracellular)
   Genes: Mspyr1_43510